Retinol metabolism in Frateuria aurantia (strain ATCC 33424 / DSM 6220 / NBRC 3245 / NCIMB 13370)
Subsystem of Path2Models BMID000000140422, a genome-scale metabolic model of Frateuria aurantia (strain ATCC 33424 / DSM 6220 / NBRC 3245 / NCIMB 13370). It holds 2 reactions and 2 genes.
The model assigns no subsystems; reactions are grouped by the KEGG pathway of their KEGG reaction, so a group may be only a fragment of its pathway. Arrows are two-way because the pipeline did not curate directions.

reaction | equation | compartment | EC | gene rule | PMID
retinol:NAD+ oxidoreductase | H(+) + NADH(2-) + retinal <=> all-trans-retinol + NAD(+) | intracellular | 1.1.1.1, 1.1.1.105 | Fraau_1197 or Fraau_1625 | -
retinol: NADP+ oxidoreductase | H(+) + retinal + NADPH <=> all-trans-retinol + NADP(+) | intracellular | 1.1.1.-, 1.1.1.105, 1.1.1.300 | Fraau_1197 or Fraau_1625 | -